Path2Models BMID000000141502: Sulfur metabolism
Organism: Escherichia coli O139:H28 (strain E24377A / ETEC)
16 reactions and 27 genes.
The model assigns no subsystems; reactions are grouped by the KEGG pathway of their KEGG reaction, so a group may be only a fragment of its pathway. Arrows are two-way because the pipeline did not curate directions.

1. O3-acetyl-L-serine:hydrogen-sulfide 2-amino-2-carboxyethyltransferase (MNXR30965_i), EC 2.5.1.47, 2.5.1.49, 2.5.1.65, 4.2.99.8
   acetate + L-cysteine zwitterion <=> O-acetyl-L-serine zwitterion + hydrogen sulfide  (intracellular)
   Genes: EcE24377A_2701 or EcE24377A_2707 or MetaCyc_GH7P_2682_MONOMER or MetaCyc_GH7P_2688_MONOMER

2. acetyl-CoA:L-serine O-acetyltransferase (MNXR4808_i), EC 2.3.1.30
   CoA + O-acetyl-L-serine zwitterion <=> acetyl-CoA(4-) + L-serine  (intracellular)
   Genes: EcE24377A_4111 or MetaCyc_GH7P_4088_MONOMER

3. O4-succinyl-L-homoserine:hydrogen sulfide S-(3-amino-3-carboxypropyl)transferase (MNXR32404_i), EC 2.5.1.-, 2.5.1.48, 4.2.99.9
   O-succinyl-L-homoserinate(1-) + hydrogen sulfide <=> homocysteine zwitterion + succinate(2-)  (intracellular)
   Genes: EcE24377A_4479

4. Taurine, 2-oxoglutarate:O2 oxidoreductase (sulfite-forming) (MNXR4987_i), EC 1.14.11.17
   CO(2) + ammonioacetaldehyde + succinate(2-) + HSO(3)(-) <=> 2-oxoglutarate + taurine + dioxygen  (intracellular)
   Genes: EcE24377A_0392 or MetaCyc_GH7P_390_MONOMER

5. alkanesulfonate, reduced-FMN:oxygen oxidoreductase (MNXR60372_i), EC 1.14.14.5
   2 H(+) + H2O + aldehyde + flavin mononucleotide + HSO(3)(-) <=> FMNH2 + dioxygen + an alkanesulfonate  (intracellular)
   Genes: MetaCyc_GH7P_1029_MONOMER

6. hydrogen-sulfide:NADP+ oxidoreductase (MNXR32737_i), EC 1.8.1.2, 1.8.2.2
   3 H2O + 3 NADP(+) + hydrogen sulfide <=> 3 H(+) + 3 NADPH + HSO(3)(-)  (intracellular)
   Genes: EcE24377A_3065 or EcE24377A_3066 or MetaCyc_GH7P_3048_MONOMER or MetaCyc_GH7P_3049_MONOMER

7. adenosine 3',5'-bisphosphate,sulfite:oxidized-thioredoxin oxidoreductase (3'-phosphoadenosine-5'-phosphosulfate -forming) (MNXR4102_i), EC 1.8.4.8
   H(+) + thioredoxin disulfide + adenosine 3',5'-bisphosphate + HSO(3)(-) <=> thioredoxin + 3'-phosphoadenosine-5'-phosphosulfate  (intracellular)
   Genes: EcE24377A_3064 or MetaCyc_GH7P_3047_MONOMER

8. ATP:adenylylsulfate 3'-phosphotransferase (MNXR513_i), EC 2.7.1.25
   H(+) + 3'-phosphoadenosine-5'-phosphosulfate + ADP <=> adenosine 5'-phosphosulfate + ATP  (intracellular)
   Genes: EcE24377A_3051 or EcE24377A_4785 or MetaCyc_GH7P_3034_MONOMER

9. ATP:sulfate adenylyltransferase (MNXR4764_i), EC 2.7.7.4
   H(+) + ATP + sulfate <=> diphosphate(3-) + adenosine 5'-phosphosulfate  (intracellular)
   Genes: EcE24377A_3052 or EcE24377A_3053 or MetaCyc_GH7P_3035_MONOMER or MetaCyc_GH7P_3036_MONOMER

10. 3'-Phospho-5'-adenylyl sulfate 3'-phosphohydrolase (MNXR966_i), EC 3.1.3.7
   H2O + 3'-phosphoadenosine-5'-phosphosulfate <=> adenosine 5'-phosphosulfate + phosphate  (intracellular)
   Genes: EcE24377A_4785 or EcE24377A_3051

11. ADP:sulfate adenylyltransferase (MNXR4859_i), EC 2.7.7.5
   H(+) + sulfate + ADP <=> adenosine 5'-phosphosulfate + phosphate  (intracellular)
   Genes: EcE24377A_3052 or EcE24377A_3053

12. Adenylylsulfate sulfohydrolase (MNXR5457_i), EC 3.6.2.1
   H2O + adenosine 5'-phosphosulfate <=> 2 H(+) + AMP + sulfate  (intracellular)
   Genes: EcE24377A_3052 or EcE24377A_3053

13. Hydrogen-sulfide:ferredoxin oxidoreductase (MNXR56739_i), EC 1.8.7.1
   8 H(+) + 3 reduced ferredoxin + HSO(3)(-) <=> 3 oxidized ferredoxin + 3 H2O + hydrogen sulfide  (intracellular)
   Genes: EcE24377A_3065 or EcE24377A_3066

14. hydrogen-sulfide:acceptor oxidoreductase (MNXR56720_i), EC 1.8.99.1
   3 H2O + hydrogen sulfide + an oxidized electron acceptor <=> 6 H(+) + AH2 + HSO(3)(-)  (intracellular)
   Genes: EcE24377A_3065 or EcE24377A_3066

15. thiosulfate:cyanide sulfurtranserase (MNXR1326_i), EC 2.8.1.1
   H(+) + hydrogen cyanide + trioxidosulfanidosulfate(1-) <=> H(+) + isothiocyanic acid + HSO(3)(-)  (intracellular)
   Genes: MetaCyc_GH7P_1506_MONOMER or MetaCyc_GH7P_1965_MONOMER or MetaCyc_GH7P_3880_MONOMER

16. Succinyl-CoA:L-homoserine O-succinyltransferase (MNXR3051_i), EC 2.3.1.46
   CoA + O-succinyl-L-homoserinate(1-) <=> L-homoserine zwitterion + succinyl-CoA(5-)  (intracellular)
   Genes: EcE24377A_4555